Organism: Homo sapiens
Category: Metabolic

Description:
A triglyceride (TG, triacylglycerol, TAG, or triacylglyceride) is an ester derived from glycerol and three fatty acids. Triglycerides are the main constituents of body fat in humans and other animals, as well as vegetable fat. They are also present in the blood to enable the bidirectional transference of adipose fat and blood glucose from the liver, and are a major component of human skin oils. (Wikipedia) De novo biosynthesis of triglycerides is also known as the phosphatidic acid pathway, and it is mainly associated with the liver and adipose tissue. All membrane-localized enzymes are coloured dark green in the image. First, dihydroxyacetone phosphate (or glycerone phosphate) from glycolysis is used by the cytosolic enzyme glycerol-3-phosphate dehydrogenase [NAD(+)] to synthesize sn-glycerol 3-phosphate. Second, the mitochondrial outer membrane enzyme glycerol-3-phosphate acyltransferase esterifies an acyl-group to the sn-1 position of sn-glycerol 3-phosphate to form 1-acyl-sn-glycerol 3-phosphate (lysophosphatidic acid or LPA). The next three steps are localized to the endoplasmic reticulum membrane. The enzyme 1-acyl-sn-glycerol-3-phosphate acyltransferase converts LPA into phosphatidic acid (1,2-diacyl-sn-glycerol 3-phosphate) by esterifying an acyl-group to the sn-2 position of the glycerol backbone. Next, magnesium-dependent phosphatidate phosphatase catalyzes the conversion of phosphatidic acid into diacylglycerol. Last, the enzyme diacylglycerol O-acyltransferase synthesizes triacylglycerol from diacylglycerol and a fatty acyl-CoA.

Proteins:
Glycerol-3-phosphate acyltransferase 1, mitochondrial (GPAM, Q9HCL2); Glycerol-3-phosphate dehydrogenase [NAD(+)], cytoplasmic (GPD1, P21695); 1-acyl-sn-glycerol-3-phosphate acyltransferase alpha (AGPAT1, Q99943); Diacylglycerol O-acyltransferase 1 (DGAT1, O75907); Phosphatidate phosphatase LPIN1 (LPIN1, Q14693)

Metabolites:
Coenzyme A; DG(10:0/15:0/0:0); Decanoyl-CoA; Dihydroxyacetone phosphate; Glycerol 3-phosphate; Hydrogen Ion; Isoheneicosanoyl-CoA; LPA(10:0/0:0); NAD; NADH; PA(10:0/15:0); Pentadecanoyl-CoA; Phosphate; TG(10:0/15:0/i-21:0); Water

Steps:
1. NADH + Dihydroxyacetone phosphate + Hydrogen Ion => NAD + Glycerol 3-phosphate; enzyme: Glycerol-3-phosphate dehydrogenase [NAD(+)], cytoplasmic (GPD1)
2. Decanoyl-CoA + Glycerol 3-phosphate => Coenzyme A + LPA(10:0/0:0); enzyme: Glycerol-3-phosphate acyltransferase 1, mitochondrial (GPAM)
3. LPA(10:0/0:0) + Pentadecanoyl-CoA => Coenzyme A + PA(10:0/15:0); enzyme: 1-acyl-sn-glycerol-3-phosphate acyltransferase alpha (AGPAT1)
4. PA(10:0/15:0) + Water => DG(10:0/15:0/0:0) + Phosphate; enzyme: Phosphatidate phosphatase LPIN1 (LPIN1)
5. Isoheneicosanoyl-CoA + DG(10:0/15:0/0:0) => Coenzyme A + TG(10:0/15:0/i-21:0); enzyme: Diacylglycerol O-acyltransferase 1 (DGAT1)

Linked pathways:
Glycolysis via Dihydroxyacetone phosphate

References:
PMID 18238778, PMID 21873652, PMID 16214399, PMID 8944226, PMID 24549054, PMID 7772607, PMID 14702039, PMID 17974005

Pathway: De Novo Triacylglycerol Biosynthesis TG(10:0/15:0/i-21:0) (SMP0031783, PW032682)